P. pastoris model iMT1026 v3 (edkerk/pcSecYeastSpecies): Pentose phosphate pathway
Organism: Komagataella phaffii GS115
5 reactions and 6 genes.

reaction | equation | compartment | EC | gene rule | PMID
D-arabinitol dehydrogenase (D-xyulose-forming) | H+ + NADH + D-Xylulose → NAD+ + D-Arabitol | cytosol | 1.1.1.11 | PAS_chr2-1_0775 | -
beta-D-Glucose:NADP+ 1-oxoreductase | beta-D-Glucose + NADP → H+ + NADPH + D-Glucono-1,5-lactone | cytosol | 1.1.1.47 | - | -
spontaneous conversion | H2O + D-Glucono-1,5-lactone ⇌ H+ + D-gluconate | cytosol | - | - | -
gluconokinase | ATP + D-gluconate → H+ + ADP + 6-Phospho-D-gluconate | cytosol | 2.7.1.12 | PAS_chr1-4_0669 | -
phosphoribosylpyrophosphate synthetase | ATP + alpha-D-Ribose 5-phosphate ⇌ H+ + AMP + 5-Phospho-alpha-D-ribose 1-diphosphate | cytosol | 2.7.6.1 | PAS_chr2-2_0174 or PAS_chr3_0062 or PAS_chr1-1_0436 or PAS_chr1-1_0006 | -

Genes: PAS_chr1-4_0669, PAS_chr2-1_0775, PAS_chr2-2_0174, PAS_chr3_0062, PAS_chr1-1_0436, PAS_chr1-1_0006